One subsystem of modelPP_Amylase (edkerk/pcSecYeastSpecies), a genome-scale metabolic model of Komagataella phaffii GS115: 6212 reactions and 186 genes (part 2 of 29).
The model file names no subsystems; reactions are grouped by the subsystem or pathway that their identifiers have in BiGG, VMH, KEGG or MetaCyc, so a group may be only a fragment of its pathway.

249. fatty acid peroxisomal transport via ABC system
   H2O [cytoplasm] + ATP [cytoplasm] + Tetradecanoyl-CoA [cytoplasm] -> H+ [cytoplasm] + Phosphate [cytoplasm] + ADP [cytoplasm] + Tetradecanoyl-CoA [peroxisome]
   Genes: PAS_chr2-2_0272

250. fatty acyl-CoA peroxisomal transport via ABC system
   H2O [cytoplasm] + ATP [cytoplasm] + Palmitoyl-CoA [cytoplasm] -> H+ [cytoplasm] + Phosphate [cytoplasm] + ADP [cytoplasm] + Palmitoyl-CoA [peroxisome]
   Genes: PAS_chr3_0822

251. fatty acyl-CoA peroxisomal transport via ABC system
   H2O [cytoplasm] + ATP [cytoplasm] + Palmitoyl-CoA [cytoplasm] -> H+ [cytoplasm] + Phosphate [cytoplasm] + ADP [cytoplasm] + Palmitoyl-CoA [peroxisome]
   Genes: PAS_chr2-2_0272

252. fatty acyl-CoA transport via ABC system
   H2O [cytoplasm] + ATP [cytoplasm] + Stearoyl-CoA [cytoplasm] -> H+ [cytoplasm] + Phosphate [cytoplasm] + ADP [cytoplasm] + Stearoyl-CoA [peroxisome]
   Genes: PAS_chr3_0822

253. fatty acyl-CoA transport via ABC system
   H2O [cytoplasm] + ATP [cytoplasm] + Stearoyl-CoA [cytoplasm] -> H+ [cytoplasm] + Phosphate [cytoplasm] + ADP [cytoplasm] + Stearoyl-CoA [peroxisome]
   Genes: PAS_chr2-2_0272

254. fatty acyl-CoA peroxisomal transport via ABC system
   H2O [cytoplasm] + ATP [cytoplasm] + Octadecenoyl-CoA [cytoplasm] -> H+ [cytoplasm] + Phosphate [cytoplasm] + ADP [cytoplasm] + Octadecenoyl-CoA [peroxisome]
   Genes: PAS_chr3_0822

255. fatty acyl-CoA peroxisomal transport via ABC system
   H2O [cytoplasm] + ATP [cytoplasm] + Octadecenoyl-CoA [cytoplasm] -> H+ [cytoplasm] + Phosphate [cytoplasm] + ADP [cytoplasm] + Octadecenoyl-CoA [peroxisome]
   Genes: PAS_chr2-2_0272

256. FAD/FMN antiport
   FAD [cytoplasm] + FMN [mitochondrion] -> FMN [cytoplasm] + FAD [mitochondrion]
   Genes: PAS_chr3_0429

257. iron (II) transport
   Fe2+ [extracellular] -> Fe2+ [cytoplasm]
   Genes: PAS_chr4_0008

258. Fe2 transport into mitochondria via diffusion
   Fe2+ [cytoplasm] <-> Fe2+ [mitochondrion]

259. iron (II) transport
   Fe2+ [extracellular] -> Fe2+ [cytoplasm]
   Genes: PAS_chr2-2_0009

260. H2O transport via diffusion
   H2O [extracellular] -> H2O [cytoplasm]
   Genes: PAS_chr3_0763

261. H2O transport via diffusion
   H2O [cytoplasm] -> H2O [extracellular]
   Genes: PAS_chr3_0763

262. ammonia reversible transport
   Ammonium [extracellular] -> Ammonium [cytoplasm]
   Genes: PAS_chr1-4_0394

263. ammonia reversible transport
   Ammonium [cytoplasm] -> Ammonium [extracellular]
   Genes: PAS_chr1-4_0394

264. ammonia reversible transport
   Ammonium [extracellular] -> Ammonium [cytoplasm]
   Genes: PAS_chr2-2_0391

265. ammonia reversible transport
   Ammonium [cytoplasm] -> Ammonium [extracellular]
   Genes: PAS_chr2-2_0391

266. oxaloacetate transport, mitochondrial
   H+ [cytoplasm] + Oxaloacetate [cytoplasm] -> H+ [mitochondrion] + Oxaloacetate [mitochondrion]
   Genes: PAS_chr1-1_0081

267. ornithine mitochondrial transport via proton antiport
   H+ [cytoplasm] + Ornithine [mitochondrion] -> H+ [mitochondrion] + Ornithine [cytoplasm]
   Genes: PAS_chr2-1_0530

268. orntithine reversible transport in via proton symport
   H+ [cytoplasm] + Ornithine [cytoplasm] -> H+ [extracellular] + Ornithine [extracellular]
   Genes: PAS_chr1-1_0030

269. orntithine reversible transport in via proton symport
   H+ [extracellular] + Ornithine [extracellular] -> H+ [cytoplasm] + Ornithine [cytoplasm]
   Genes: PAS_chr1-1_0030

270. orntithine reversible transport in via proton symport
   H+ [cytoplasm] + Ornithine [cytoplasm] -> H+ [extracellular] + Ornithine [extracellular]
   Genes: PAS_chr1-4_0601

271. orntithine reversible transport in via proton symport
   H+ [extracellular] + Ornithine [extracellular] -> H+ [cytoplasm] + Ornithine [cytoplasm]
   Genes: PAS_chr1-4_0601

272. ornithine mitochondrial transport via proton antiport
   H+ [cytoplasm] + Ornithine [mitochondrion] -> H+ [mitochondrion] + Ornithine [cytoplasm]
   Genes: PAS_chr3_0100

273. phosphate reversible transport via symport
   Phosphate [extracellular] + H+ [extracellular] -> H+ [cytoplasm] + Phosphate [cytoplasm]
   Genes: PAS_chr3_0495

274. phosphate reversible transport via symport
   H+ [cytoplasm] + Phosphate [cytoplasm] -> Phosphate [extracellular] + H+ [extracellular]
   Genes: PAS_chr3_0495

275. phosphate reversible transport via symport
   Phosphate [extracellular] + H+ [extracellular] -> H+ [cytoplasm] + Phosphate [cytoplasm]
   Genes: PAS_chr4_0337

276. phosphate reversible transport via symport
   H+ [cytoplasm] + Phosphate [cytoplasm] -> Phosphate [extracellular] + H+ [extracellular]
   Genes: PAS_chr4_0337

277. phosphate reversible transport via symport
   Phosphate [extracellular] + H+ [extracellular] -> H+ [cytoplasm] + Phosphate [cytoplasm]
   Genes: PAS_chr2-1_0235

278. phosphate reversible transport via symport
   H+ [cytoplasm] + Phosphate [cytoplasm] -> Phosphate [extracellular] + H+ [extracellular]
   Genes: PAS_chr2-1_0235

279. sulfate irreversible uniport
   Sulfate [extracellular] -> Sulfate [cytoplasm]
   Genes: PAS_chr1-1_0266

280. sulfate irreversible uniport
   Sulfate [extracellular] -> Sulfate [cytoplasm]
   Genes: PAS_chr3_0489

281. GTP/GDP translocase, mitochondrial (electroneutral)
   H+ [cytoplasm] + GTP [cytoplasm] + GDP [mitochondrion] -> H+ [mitochondrion] + GDP [cytoplasm] + GTP [mitochondrion]
   Genes: PAS_chr3_0255

282. Alanine transport from mitochondia to cytoplasm
   L-Alanine [mitochondrion] -> L-Alanine [cytoplasm]
   Genes: PAS_chr3_0434

283. L-alanine reversible transport via proton symport
   H+ [cytoplasm] + L-Alanine [cytoplasm] -> H+ [extracellular] + L-Alanine [extracellular]
   Genes: PAS_chr4_0287

284. L-alanine reversible transport via proton symport
   H+ [extracellular] + L-Alanine [extracellular] -> H+ [cytoplasm] + L-Alanine [cytoplasm]
   Genes: PAS_chr4_0287

285. L-alanine reversible transport via proton symport
   H+ [cytoplasm] + L-Alanine [cytoplasm] -> H+ [extracellular] + L-Alanine [extracellular]
   Genes: PAS_chr1-4_0479

286. L-alanine reversible transport via proton symport
   H+ [extracellular] + L-Alanine [extracellular] -> H+ [cytoplasm] + L-Alanine [cytoplasm]
   Genes: PAS_chr1-4_0479

287. L-alanine reversible transport via proton symport
   H+ [cytoplasm] + L-Alanine [cytoplasm] -> H+ [extracellular] + L-Alanine [extracellular]
   Genes: PAS_chr2-1_0129

288. L-alanine reversible transport via proton symport
   H+ [extracellular] + L-Alanine [extracellular] -> H+ [cytoplasm] + L-Alanine [cytoplasm]
   Genes: PAS_chr2-1_0129

289. L-alanine reversible transport via proton symport
   H+ [cytoplasm] + L-Alanine [cytoplasm] -> H+ [extracellular] + L-Alanine [extracellular]
   Genes: PAS_chr1-1_0030

290. L-alanine reversible transport via proton symport
   H+ [extracellular] + L-Alanine [extracellular] -> H+ [cytoplasm] + L-Alanine [cytoplasm]
   Genes: PAS_chr1-1_0030

291. L-alanine reversible transport via proton symport
   H+ [cytoplasm] + L-Alanine [cytoplasm] -> H+ [extracellular] + L-Alanine [extracellular]
   Genes: PAS_chr2-1_0649

292. L-alanine reversible transport via proton symport
   H+ [extracellular] + L-Alanine [extracellular] -> H+ [cytoplasm] + L-Alanine [cytoplasm]
   Genes: PAS_chr2-1_0649

293. CoA transporter (mitochondrial), irreversible
   CoA [cytoplasm] -> CoA [mitochondrion]
   Genes: PAS_chr1-3_0250

294. UTP/UMP antiport
   2 H+ [cytoplasm] + UTP [cytoplasm] + UMP [mitochondrion] -> 2 H+ [mitochondrion] + UMP [cytoplasm] + UTP [mitochondrion]
   Genes: PAS_chr1-4_0423

295. Isoleucine transport from mitochondria to cytosol
   L-Isoleucine [mitochondrion] -> L-Isoleucine [cytoplasm]
   Genes: PAS_chr3_0434

296. L-isoleucine reversible transport via proton symport
   H+ [cytoplasm] + L-Isoleucine [cytoplasm] -> H+ [extracellular] + L-Isoleucine [extracellular]
   Genes: PAS_chr1-4_0479

297. L-isoleucine reversible transport via proton symport
   H+ [extracellular] + L-Isoleucine [extracellular] -> H+ [cytoplasm] + L-Isoleucine [cytoplasm]
   Genes: PAS_chr1-4_0479

298. L-isoleucine reversible transport via proton symport
   H+ [cytoplasm] + L-Isoleucine [cytoplasm] -> H+ [extracellular] + L-Isoleucine [extracellular]
   Genes: PAS_chr1-1_0030

299. L-isoleucine reversible transport via proton symport
   H+ [extracellular] + L-Isoleucine [extracellular] -> H+ [cytoplasm] + L-Isoleucine [cytoplasm]
   Genes: PAS_chr1-1_0030

300. L-isoleucine transport in via proton antiport (vacuolar)
   H+ [vacuole] + L-Isoleucine [cytoplasm] -> H+ [cytoplasm] + L-Isoleucine [vacuole]
   Genes: PAS_chr3_0226

301. L-isoleucine transport out via proton symport, vacuolar
   H+ [vacuole] + L-Isoleucine [vacuole] -> H+ [cytoplasm] + L-Isoleucine [cytoplasm]
   Genes: PAS_chr3_0295

302. L-isoleucine transport out via proton symport, vacuolar
   H+ [vacuole] + L-Isoleucine [vacuole] -> H+ [cytoplasm] + L-Isoleucine [cytoplasm]
   Genes: PAS_chr2-2_0343

303. L-isoleucine transport out via proton symport, vacuolar
   H+ [vacuole] + L-Isoleucine [vacuole] -> H+ [cytoplasm] + L-Isoleucine [cytoplasm]
   Genes: PAS_chr3_0226

304. L-cystine transport via proton symport (vacuolar)
   H+ [vacuole] + L-Cystine [vacuole] -> H+ [cytoplasm] + L-Cystine [cytoplasm]
   Genes: PAS_chr3_0821

305. L-cystine transport via proton symport (vacuolar)
   H+ [vacuole] + L-Cystine [vacuole] -> H+ [cytoplasm] + L-Cystine [cytoplasm]
   Genes: PAS_chr3_0226

306. L-aspartate transport out via proton symport, vacuolar
   H+ [vacuole] + L-Aspartate [vacuole] -> H+ [cytoplasm] + L-Aspartate [cytoplasm]
   Genes: PAS_chr2-2_0160

307. NADPH dehydrogenase, cytosolic/mitochondrial
   H+ [cytoplasm] + NADPH [cytoplasm] + Ubiquinone-6 [mitochondrion] -> NADP [cytoplasm] + Ubiquinol-6 [mitochondrion]
   Genes: PAS_chr1-4_0299

308. peroxisomal transport of eicosanoyl-CoA
   H2O [cytoplasm] + ATP [cytoplasm] + Eicosanoyl-CoA [cytoplasm] -> H+ [cytoplasm] + Phosphate [cytoplasm] + ADP [cytoplasm] + Eicosanoyl-CoA [peroxisome]
   Genes: PAS_chr3_0822

309. peroxisomal transport of eicosanoyl-CoA
   H2O [cytoplasm] + ATP [cytoplasm] + Eicosanoyl-CoA [cytoplasm] -> H+ [cytoplasm] + Phosphate [cytoplasm] + ADP [cytoplasm] + Eicosanoyl-CoA [peroxisome]
   Genes: PAS_chr2-2_0272

310. peroxisomal transport of docosanoyl-CoA
   H2O [cytoplasm] + ATP [cytoplasm] + Docosanoyl-CoA [cytoplasm] -> H+ [cytoplasm] + Phosphate [cytoplasm] + ADP [cytoplasm] + Docosanoyl-CoA [peroxisome]
   Genes: PAS_chr3_0822

311. peroxisomal transport of docosanoyl-CoA
   H2O [cytoplasm] + ATP [cytoplasm] + Docosanoyl-CoA [cytoplasm] -> H+ [cytoplasm] + Phosphate [cytoplasm] + ADP [cytoplasm] + Docosanoyl-CoA [peroxisome]
   Genes: PAS_chr2-2_0272

312. FACOAL260_no_3_fwd_complex_formation
   PAS_chr1-4_0080_folding [endoplasmic reticulum] -> FACOAL260_no_3_fwd_complex [cytoplasm]

313. PHEPYRAT_no_2_fwd_complex_formation
   PAS_chr1-1_0200_folding [mitochondrion] -> PHEPYRAT_no_2_fwd_complex [cytoplasm]

314. PHEPYRAT_no_2_rvs_complex_formation
   PAS_chr1-1_0200_folding [mitochondrion] -> PHEPYRAT_no_2_rvs_complex [cytoplasm]

315. TYRPYRAT_no_2_fwd_complex_formation
   PAS_chr1-1_0200_folding [mitochondrion] -> TYRPYRAT_no_2_fwd_complex [cytoplasm]

316. TYRPYRAT_no_2_rvs_complex_formation
   PAS_chr1-1_0200_folding [mitochondrion] -> TYRPYRAT_no_2_rvs_complex [cytoplasm]

317. FACOAL180p_no_2_fwd_complex_formation
   PAS_chr2-1_0545_folding [peroxisome] -> FACOAL180p_no_2_fwd_complex [cytoplasm]

318. FACOAL181p_no_2_fwd_complex_formation
   PAS_chr2-1_0545_folding [peroxisome] -> FACOAL181p_no_2_fwd_complex [cytoplasm]

319. FACOAL182p_no_2_fwd_complex_formation
   PAS_chr2-1_0545_folding [peroxisome] -> FACOAL182p_no_2_fwd_complex [cytoplasm]

320. FACOAL183p_no_2_fwd_complex_formation
   PAS_chr2-1_0545_folding [peroxisome] -> FACOAL183p_no_2_fwd_complex [cytoplasm]

321. FACOAL240_no_3_fwd_complex_formation
   PAS_chr1-4_0080_folding [endoplasmic reticulum] -> FACOAL240_no_3_fwd_complex [cytoplasm]

322. PTE141x_no_1_fwd_complex_formation
   PAS_chr2-1_0545_folding [peroxisome] -> PTE141x_no_1_fwd_complex [cytoplasm]

323. PTE161x_no_1_fwd_complex_formation
   PAS_chr2-1_0545_folding [peroxisome] -> PTE161x_no_1_fwd_complex [cytoplasm]

324. PTE181x_no_1_fwd_complex_formation
   PAS_chr2-1_0545_folding [peroxisome] -> PTE181x_no_1_fwd_complex [cytoplasm]

325. PTE182x_no_1_fwd_complex_formation
   PAS_chr2-1_0545_folding [peroxisome] -> PTE182x_no_1_fwd_complex [cytoplasm]

326. PTE183x_no_1_fwd_complex_formation
   PAS_chr2-1_0545_folding [peroxisome] -> PTE183x_no_1_fwd_complex [cytoplasm]

327. PTE260x_no_1_fwd_complex_formation
   PAS_chr2-1_0545_folding [peroxisome] -> PTE260x_no_1_fwd_complex [cytoplasm]

328. SGPL12_no_1_fwd_complex_formation
   PAS_chr4_0598_folding [endoplasmic reticulum] -> SGPL12_no_1_fwd_complex [cytoplasm]

329. IPC116PLC_PP_no_1_fwd_complex_formation
   PAS_chr4_0866_folding [vacuolar membrane] -> IPC116PLC_PP_no_1_fwd_complex [cytoplasm]

330. IPC118PLC_PP_no_1_fwd_complex_formation
   PAS_chr4_0866_folding [vacuolar membrane] -> IPC118PLC_PP_no_1_fwd_complex [cytoplasm]

331. IPC424PLC_PP_no_1_fwd_complex_formation
   PAS_chr4_0866_folding [vacuolar membrane] -> IPC424PLC_PP_no_1_fwd_complex [cytoplasm]

332. IPC426PLC_PP_no_1_fwd_complex_formation
   PAS_chr4_0866_folding [vacuolar membrane] -> IPC426PLC_PP_no_1_fwd_complex [cytoplasm]

333. mip2c424plc_pp_no_1_fwd_complex_formation
   PAS_chr4_0866_folding [vacuolar membrane] -> mip2c424plc_pp_no_1_fwd_complex [cytoplasm]

334. mip2c426plc_pp_no_1_fwd_complex_formation
   PAS_chr4_0866_folding [vacuolar membrane] -> mip2c426plc_pp_no_1_fwd_complex [cytoplasm]

335. mipc424plc_pp_no_1_fwd_complex_formation
   PAS_chr4_0866_folding [vacuolar membrane] -> mipc424plc_pp_no_1_fwd_complex [cytoplasm]

336. mipc426plc_pp_no_1_fwd_complex_formation
   PAS_chr4_0866_folding [vacuolar membrane] -> mipc426plc_pp_no_1_fwd_complex [cytoplasm]

337. G13MTg_no_4_fwd_complex_formation
   PAS_chr2-2_0105_folding [Golgi] -> G13MTg_no_4_fwd_complex [cytoplasm]

338. G16MTg_no_4_fwd_complex_formation
   PAS_chr2-2_0105_folding [Golgi] -> G16MTg_no_4_fwd_complex [cytoplasm]

339. FACOAL240p_no_1_fwd_complex_formation
   PAS_chr1-4_0080_folding [endoplasmic reticulum] -> FACOAL240p_no_1_fwd_complex [cytoplasm]

340. FACOAL260p_no_1_fwd_complex_formation
   PAS_chr1-4_0080_folding [endoplasmic reticulum] -> FACOAL260p_no_1_fwd_complex [cytoplasm]

341. FAO182p_even_even_no_1_fwd_complex_formation
   PAS_chr1-4_0538_folding [peroxisome] -> FAO182p_even_even_no_1_fwd_complex [cytoplasm]

342. FAO182p_even_even_no_2_fwd_complex_formation
   PAS_chr1-4_0663_folding [peroxisome] -> FAO182p_even_even_no_2_fwd_complex [cytoplasm]

343. FAO182p_even_even_no_3_fwd_complex_formation
   PAS_chr3_0975_folding [peroxisome] -> FAO182p_even_even_no_3_fwd_complex [cytoplasm]

344. FAO182p_even_even_no_5_fwd_complex_formation
   PAS_chr2-1_0776_folding [peroxisome] -> FAO182p_even_even_no_5_fwd_complex [cytoplasm]

345. FAO182p_even_odd_no_1_fwd_complex_formation
   PAS_chr1-4_0538_folding [peroxisome] -> FAO182p_even_odd_no_1_fwd_complex [cytoplasm]

346. FAO182p_even_odd_no_2_fwd_complex_formation
   PAS_chr1-4_0663_folding [peroxisome] -> FAO182p_even_odd_no_2_fwd_complex [cytoplasm]

347. FAO182p_even_odd_no_3_fwd_complex_formation
   PAS_chr3_0975_folding [peroxisome] -> FAO182p_even_odd_no_3_fwd_complex [cytoplasm]

348. FAO182p_even_odd_no_5_fwd_complex_formation
   PAS_chr2-1_0776_folding [peroxisome] -> FAO182p_even_odd_no_5_fwd_complex [cytoplasm]

349. FAO182p_odd_odd_no_1_fwd_complex_formation
   PAS_chr1-4_0538_folding [peroxisome] -> FAO182p_odd_odd_no_1_fwd_complex [cytoplasm]

350. FAO182p_odd_odd_no_2_fwd_complex_formation
   PAS_chr1-4_0663_folding [peroxisome] -> FAO182p_odd_odd_no_2_fwd_complex [cytoplasm]

351. FAO182p_odd_odd_no_4_fwd_complex_formation
   PAS_chr2-1_0776_folding [peroxisome] -> FAO182p_odd_odd_no_4_fwd_complex [cytoplasm]

352. PTE12x_no_1_fwd_complex_formation
   PAS_chr2-1_0545_folding [peroxisome] -> PTE12x_no_1_fwd_complex [cytoplasm]

353. IPC124PLC_PP_no_1_fwd_complex_formation
   PAS_chr4_0866_folding [vacuolar membrane] -> IPC124PLC_PP_no_1_fwd_complex [cytoplasm]

354. IPC126PLC_PP_no_1_fwd_complex_formation
   PAS_chr4_0866_folding [vacuolar membrane] -> IPC126PLC_PP_no_1_fwd_complex [cytoplasm]

355. IPC224PLC_PP_no_1_fwd_complex_formation
   PAS_chr4_0866_folding [vacuolar membrane] -> IPC224PLC_PP_no_1_fwd_complex [cytoplasm]

356. IPC226PLC_PP_no_1_fwd_complex_formation
   PAS_chr4_0866_folding [vacuolar membrane] -> IPC226PLC_PP_no_1_fwd_complex [cytoplasm]

357. IPC324PLC_PP_no_1_fwd_complex_formation
   PAS_chr4_0866_folding [vacuolar membrane] -> IPC324PLC_PP_no_1_fwd_complex [cytoplasm]

358. IPC326PLC_PP_no_1_fwd_complex_formation
   PAS_chr4_0866_folding [vacuolar membrane] -> IPC326PLC_PP_no_1_fwd_complex [cytoplasm]

359. MIP2C124PLC_PP_no_1_fwd_complex_formation
   PAS_chr4_0866_folding [vacuolar membrane] -> MIP2C124PLC_PP_no_1_fwd_complex [cytoplasm]

360. MIP2C126PLC_PP_no_1_fwd_complex_formation
   PAS_chr4_0866_folding [vacuolar membrane] -> MIP2C126PLC_PP_no_1_fwd_complex [cytoplasm]

361. MIP2C224PLC_PP_no_1_fwd_complex_formation
   PAS_chr4_0866_folding [vacuolar membrane] -> MIP2C224PLC_PP_no_1_fwd_complex [cytoplasm]

362. MIP2C226PLC_PP_no_1_fwd_complex_formation
   PAS_chr4_0866_folding [vacuolar membrane] -> MIP2C226PLC_PP_no_1_fwd_complex [cytoplasm]

363. MIP2C324PLC_PP_no_1_fwd_complex_formation
   PAS_chr4_0866_folding [vacuolar membrane] -> MIP2C324PLC_PP_no_1_fwd_complex [cytoplasm]

364. MIP2C326PLC_PP_no_1_fwd_complex_formation
   PAS_chr4_0866_folding [vacuolar membrane] -> MIP2C326PLC_PP_no_1_fwd_complex [cytoplasm]

365. MIPC124PLC_PP_no_1_fwd_complex_formation
   PAS_chr4_0866_folding [vacuolar membrane] -> MIPC124PLC_PP_no_1_fwd_complex [cytoplasm]

366. MIPC126PLC_PP_no_1_fwd_complex_formation
   PAS_chr4_0866_folding [vacuolar membrane] -> MIPC126PLC_PP_no_1_fwd_complex [cytoplasm]

367. MIPC224PLC_PP_no_1_fwd_complex_formation
   PAS_chr4_0866_folding [vacuolar membrane] -> MIPC224PLC_PP_no_1_fwd_complex [cytoplasm]

368. MIPC226PLC_PP_no_1_fwd_complex_formation
   PAS_chr4_0866_folding [vacuolar membrane] -> MIPC226PLC_PP_no_1_fwd_complex [cytoplasm]

369. MIPC324PLC_PP_no_1_fwd_complex_formation
   PAS_chr4_0866_folding [vacuolar membrane] -> MIPC324PLC_PP_no_1_fwd_complex [cytoplasm]

370. MIPC326PLC_PP_no_1_fwd_complex_formation
   PAS_chr4_0866_folding [vacuolar membrane] -> MIPC326PLC_PP_no_1_fwd_complex [cytoplasm]

371. 4HGLSDm_no_1_fwd_complex_formation
   PAS_chr2-2_0496_folding [mitochondrion] -> 4HGLSDm_no_1_fwd_complex [cytoplasm]

372. 4HGLSDm_no_1_rvs_complex_formation
   PAS_chr2-2_0496_folding [mitochondrion] -> 4HGLSDm_no_1_rvs_complex [cytoplasm]

373. ACACT1m_no_1_fwd_complex_formation
   PAS_chr1-4_0304_folding [peroxisome] -> ACACT1m_no_1_fwd_complex [cytoplasm]

374. ADK3m_no_1_fwd_complex_formation
   PAS_chr2-1_0111_folding [mitochondrion] -> ADK3m_no_1_fwd_complex [cytoplasm]

375. ADK3m_no_1_rvs_complex_formation
   PAS_chr2-1_0111_folding [mitochondrion] -> ADK3m_no_1_rvs_complex [cytoplasm]

376. ADK4m_no_1_fwd_complex_formation
   PAS_chr2-1_0111_folding [mitochondrion] -> ADK4m_no_1_fwd_complex [cytoplasm]

377. ADK4m_no_1_rvs_complex_formation
   PAS_chr2-1_0111_folding [mitochondrion] -> ADK4m_no_1_rvs_complex [cytoplasm]

378. AKGDam_no_1_fwd_complex_formation
   PAS_chr2-1_0089_folding [mitochondrion] -> AKGDam_no_1_fwd_complex [cytoplasm]

379. AKGDam_no_1_rvs_complex_formation
   PAS_chr2-1_0089_folding [mitochondrion] -> AKGDam_no_1_rvs_complex [cytoplasm]

380. AKGDam_no_3_fwd_complex_formation
   PAS_chr1-3_0094_folding [mitochondrion] -> AKGDam_no_3_fwd_complex [cytoplasm]

381. AKGDam_no_3_rvs_complex_formation
   PAS_chr1-3_0094_folding [mitochondrion] -> AKGDam_no_3_rvs_complex [cytoplasm]

382. ALAt2r_no_5_fwd_complex_formation
   PAS_chr2-1_0649_folding [vacuolar membrane] -> ALAt2r_no_5_fwd_complex [cytoplasm]

383. ALAt2r_no_5_rvs_complex_formation
   PAS_chr2-1_0649_folding [vacuolar membrane] -> ALAt2r_no_5_rvs_complex [cytoplasm]

384. ALATA_Lm_no_1_fwd_complex_formation
   PAS_chr3_0482_folding [mitochondrion] -> ALATA_Lm_no_1_fwd_complex [cytoplasm]

385. ALATA_Lm_no_1_rvs_complex_formation
   PAS_chr3_0482_folding [mitochondrion] -> ALATA_Lm_no_1_rvs_complex [cytoplasm]

386. ALDD20xm_no_1_fwd_complex_formation
   PAS_chr2-1_0506_folding [nucleus] -> ALDD20xm_no_1_fwd_complex [cytoplasm]

387. ALDD20y_no_1_fwd_complex_formation
   PAS_chr2-1_0506_folding [nucleus] -> ALDD20y_no_1_fwd_complex [cytoplasm]

388. ALDD20ym_no_1_fwd_complex_formation
   PAS_chr2-1_0506_folding [nucleus] -> ALDD20ym_no_1_fwd_complex [cytoplasm]

389. ALDD2y_no_1_fwd_complex_formation
   PAS_chr2-1_0506_folding [nucleus] -> ALDD2y_no_1_fwd_complex [cytoplasm]

390. ALDD2ym_no_1_fwd_complex_formation
   PAS_chr2-1_0506_folding [nucleus] -> ALDD2ym_no_1_fwd_complex [cytoplasm]

391. AMID_no_1_fwd_complex_formation
   PAS_chr2-1_0400_folding [mitochondrion] -> AMID_no_1_fwd_complex [cytoplasm]

392. ASPt2r_no_4_fwd_complex_formation
   PAS_chr2-1_0649_folding [vacuolar membrane] -> ASPt2r_no_4_fwd_complex [cytoplasm]

393. ASPt2r_no_4_rvs_complex_formation
   PAS_chr2-1_0649_folding [vacuolar membrane] -> ASPt2r_no_4_rvs_complex [cytoplasm]

394. ATPtm_H_no_1_fwd_complex_formation
   PAS_chr4_0210_folding [mitochondrion] -> ATPtm_H_no_1_fwd_complex [cytoplasm]

395. DPRm_no_1_fwd_complex_formation
   PAS_chr1-1_0432_folding [mitochondrion] -> DPRm_no_1_fwd_complex [cytoplasm]

396. EHGLATm_no_1_fwd_complex_formation
   PAS_chr1-1_0200_folding [mitochondrion] -> EHGLATm_no_1_fwd_complex [cytoplasm]

397. FA141COAabcp_no_2_fwd_complex_formation
   PAS_chr2-2_0272_folding [peroxisome] -> FA141COAabcp_no_2_fwd_complex [cytoplasm]

398. FA161COAabcp_no_2_fwd_complex_formation
   PAS_chr2-2_0272_folding [peroxisome] -> FA161COAabcp_no_2_fwd_complex [cytoplasm]

399. FAO141p_even_no_1_fwd_complex_formation
   PAS_chr1-4_0538_folding [peroxisome] -> FAO141p_even_no_1_fwd_complex [cytoplasm]

400. FAO141p_even_no_2_fwd_complex_formation
   PAS_chr1-4_0663_folding [peroxisome] -> FAO141p_even_no_2_fwd_complex [cytoplasm]

401. FAO141p_even_no_3_fwd_complex_formation
   PAS_chr3_0975_folding [peroxisome] -> FAO141p_even_no_3_fwd_complex [cytoplasm]

402. FAO141p_even_no_5_fwd_complex_formation
   PAS_chr2-1_0776_folding [peroxisome] -> FAO141p_even_no_5_fwd_complex [cytoplasm]

403. FAO141p_odd_no_1_fwd_complex_formation
   PAS_chr1-4_0538_folding [peroxisome] -> FAO141p_odd_no_1_fwd_complex [cytoplasm]

404. FAO141p_odd_no_2_fwd_complex_formation
   PAS_chr1-4_0663_folding [peroxisome] -> FAO141p_odd_no_2_fwd_complex [cytoplasm]

405. FAO141p_odd_no_4_fwd_complex_formation
   PAS_chr2-1_0776_folding [peroxisome] -> FAO141p_odd_no_4_fwd_complex [cytoplasm]

406. FAO161p_even_no_1_fwd_complex_formation
   PAS_chr1-4_0538_folding [peroxisome] -> FAO161p_even_no_1_fwd_complex [cytoplasm]

407. FAO161p_even_no_2_fwd_complex_formation
   PAS_chr1-4_0663_folding [peroxisome] -> FAO161p_even_no_2_fwd_complex [cytoplasm]

408. FAO161p_even_no_3_fwd_complex_formation
   PAS_chr3_0975_folding [peroxisome] -> FAO161p_even_no_3_fwd_complex [cytoplasm]

409. FAO161p_even_no_5_fwd_complex_formation
   PAS_chr2-1_0776_folding [peroxisome] -> FAO161p_even_no_5_fwd_complex [cytoplasm]

410. FAO161p_odd_no_1_fwd_complex_formation
   PAS_chr1-4_0538_folding [peroxisome] -> FAO161p_odd_no_1_fwd_complex [cytoplasm]

411. FAO161p_odd_no_2_fwd_complex_formation
   PAS_chr1-4_0663_folding [peroxisome] -> FAO161p_odd_no_2_fwd_complex [cytoplasm]

412. FAO161p_odd_no_4_fwd_complex_formation
   PAS_chr2-1_0776_folding [peroxisome] -> FAO161p_odd_no_4_fwd_complex [cytoplasm]

413. FAO181p_even_no_1_fwd_complex_formation
   PAS_chr1-4_0538_folding [peroxisome] -> FAO181p_even_no_1_fwd_complex [cytoplasm]

414. FAO181p_even_no_2_fwd_complex_formation
   PAS_chr1-4_0663_folding [peroxisome] -> FAO181p_even_no_2_fwd_complex [cytoplasm]

415. FAO181p_even_no_3_fwd_complex_formation
   PAS_chr3_0975_folding [peroxisome] -> FAO181p_even_no_3_fwd_complex [cytoplasm]

416. FAO181p_even_no_5_fwd_complex_formation
   PAS_chr2-1_0776_folding [peroxisome] -> FAO181p_even_no_5_fwd_complex [cytoplasm]

417. FAO181p_odd_no_1_fwd_complex_formation
   PAS_chr1-4_0538_folding [peroxisome] -> FAO181p_odd_no_1_fwd_complex [cytoplasm]

418. FAO181p_odd_no_2_fwd_complex_formation
   PAS_chr1-4_0663_folding [peroxisome] -> FAO181p_odd_no_2_fwd_complex [cytoplasm]

419. FAO181p_odd_no_4_fwd_complex_formation
   PAS_chr2-1_0776_folding [peroxisome] -> FAO181p_odd_no_4_fwd_complex [cytoplasm]

420. FRDcm_no_1_fwd_complex_formation
   PAS_chr3_0225_folding [peroxisome] -> FRDcm_no_1_fwd_complex [cytoplasm]

421. FRUt2_no_1_fwd_complex_formation
   PAS_chr1-4_0570_folding [vacuolar membrane] -> FRUt2_no_1_fwd_complex [cytoplasm]

422. G12MT1g_no_4_fwd_complex_formation
   PAS_chr2-2_0105_folding [Golgi] -> G12MT1g_no_4_fwd_complex [cytoplasm]

423. G12MT2g_no_4_fwd_complex_formation
   PAS_chr2-2_0105_folding [Golgi] -> G12MT2g_no_4_fwd_complex [cytoplasm]

424. G3PCt_no_1_fwd_complex_formation
   PAS_chr3_0141_folding [vacuolar membrane] -> G3PCt_no_1_fwd_complex [cytoplasm]

425. G3PCt_no_1_rvs_complex_formation
   PAS_chr3_0141_folding [vacuolar membrane] -> G3PCt_no_1_rvs_complex [cytoplasm]

426. GALt2_no_1_fwd_complex_formation
   PAS_chr1-4_0570_folding [vacuolar membrane] -> GALt2_no_1_fwd_complex [cytoplasm]

427. GCC2am_no_1_fwd_complex_formation
   PAS_FragB_0053_folding [mitochondrion] -> GCC2am_no_1_fwd_complex [cytoplasm]

428. GCC2am_no_1_rvs_complex_formation
   PAS_FragB_0053_folding [mitochondrion] -> GCC2am_no_1_rvs_complex [cytoplasm]

429. GCC2am_no_3_fwd_complex_formation
   PAS_chr2-2_0492_folding [mitochondrion] -> GCC2am_no_3_fwd_complex [cytoplasm]

430. GCC2am_no_3_rvs_complex_formation
   PAS_chr2-2_0492_folding [mitochondrion] -> GCC2am_no_3_rvs_complex [cytoplasm]

431. GCC2am_no_4_fwd_complex_formation
   PAS_FragB_0009_folding [mitochondrion] -> GCC2am_no_4_fwd_complex [cytoplasm]

432. GCC2am_no_4_rvs_complex_formation
   PAS_FragB_0009_folding [mitochondrion] -> GCC2am_no_4_rvs_complex [cytoplasm]

433. GCC2cm_no_1_fwd_complex_formation
   PAS_FragB_0053_folding [mitochondrion] -> GCC2cm_no_1_fwd_complex [cytoplasm]

434. GCC2cm_no_1_rvs_complex_formation
   PAS_FragB_0053_folding [mitochondrion] -> GCC2cm_no_1_rvs_complex [cytoplasm]

435. GCC2cm_no_3_fwd_complex_formation
   PAS_chr2-2_0492_folding [mitochondrion] -> GCC2cm_no_3_fwd_complex [cytoplasm]

436. GCC2cm_no_3_rvs_complex_formation
   PAS_chr2-2_0492_folding [mitochondrion] -> GCC2cm_no_3_rvs_complex [cytoplasm]

437. GCC2cm_no_4_fwd_complex_formation
   PAS_FragB_0009_folding [mitochondrion] -> GCC2cm_no_4_fwd_complex [cytoplasm]

438. GCC2cm_no_4_rvs_complex_formation
   PAS_FragB_0009_folding [mitochondrion] -> GCC2cm_no_4_rvs_complex [cytoplasm]

439. GLCt1_no_1_fwd_complex_formation
   PAS_chr1-4_0570_folding [vacuolar membrane] -> GLCt1_no_1_fwd_complex [cytoplasm]

440. GLYCLm_no_1_fwd_complex_formation
   PAS_FragB_0053_folding [mitochondrion] -> GLYCLm_no_1_fwd_complex [cytoplasm]

441. GLYCLm_no_3_fwd_complex_formation
   PAS_chr2-2_0492_folding [mitochondrion] -> GLYCLm_no_3_fwd_complex [cytoplasm]

442. GLYCLm_no_4_fwd_complex_formation
   PAS_FragB_0009_folding [mitochondrion] -> GLYCLm_no_4_fwd_complex [cytoplasm]

443. GTHP_no_2_fwd_complex_formation
   PAS_chr4_0840_folding [endoplasmic reticulum] -> GTHP_no_2_fwd_complex [cytoplasm]

444. GTHP_no_2_rvs_complex_formation
   PAS_chr4_0840_folding [endoplasmic reticulum] -> GTHP_no_2_rvs_complex [cytoplasm]

445. HICITDm_no_1_fwd_complex_formation
   PAS_chr2-2_0168_folding [mitochondrion] -> HICITDm_no_1_fwd_complex [cytoplasm]

446. HICITDm_no_1_rvs_complex_formation
   PAS_chr2-2_0168_folding [mitochondrion] -> HICITDm_no_1_rvs_complex [cytoplasm]

447. HPROxm_no_1_fwd_complex_formation
   PAS_chr2-2_0496_folding [mitochondrion] -> HPROxm_no_1_fwd_complex [cytoplasm]

448. HPROym_no_1_fwd_complex_formation
   PAS_chr2-2_0496_folding [mitochondrion] -> HPROym_no_1_fwd_complex [cytoplasm]

449. ICDHxm_no_1_fwd_complex_formation
   PAS_chr2-1_0120_folding [mitochondrion] + PAS_chr4_0580_folding [mitochondrion] -> ICDHxm_no_1_fwd_complex [cytoplasm]

450. ICDHym_no_1_fwd_complex_formation
   PAS_chr1-1_0233_folding [mitochondrion] -> ICDHym_no_1_fwd_complex [cytoplasm]

451. ICDHyp_no_1_fwd_complex_formation
   PAS_chr2-1_0580_folding [endoplasmic reticulum] -> ICDHyp_no_1_fwd_complex [cytoplasm]

452. ILETAm_no_1_fwd_complex_formation
   PAS_chr4_0248_folding [mitochondrion] -> ILETAm_no_1_fwd_complex [cytoplasm]

453. ILETAm_no_1_rvs_complex_formation
   PAS_chr4_0248_folding [mitochondrion] -> ILETAm_no_1_rvs_complex [cytoplasm]

454. ITCOALm_no_1_fwd_complex_formation
   PAS_chr2-2_0407_folding [mitochondrion] + PAS_chr3_0831_folding [mitochondrion] -> ITCOALm_no_1_fwd_complex [cytoplasm]

455. ITCOALm_no_1_rvs_complex_formation
   PAS_chr2-2_0407_folding [mitochondrion] + PAS_chr3_0831_folding [mitochondrion] -> ITCOALm_no_1_rvs_complex [cytoplasm]

456. LEUTAm_no_1_fwd_complex_formation
   PAS_chr4_0248_folding [mitochondrion] -> LEUTAm_no_1_fwd_complex [cytoplasm]

457. LEUTAm_no_1_rvs_complex_formation
   PAS_chr4_0248_folding [mitochondrion] -> LEUTAm_no_1_rvs_complex [cytoplasm]

458. MALTt2_no_1_fwd_complex_formation
   PAS_chr4_0011_folding [vacuolar membrane] -> MALTt2_no_1_fwd_complex [cytoplasm]

459. MANt2_no_1_fwd_complex_formation
   PAS_chr1-4_0570_folding [vacuolar membrane] -> MANt2_no_1_fwd_complex [cytoplasm]

460. ME2m_no_1_fwd_complex_formation
   PAS_chr3_0181_folding [mitochondrion] -> ME2m_no_1_fwd_complex [cytoplasm]

461. METt2r_no_1_fwd_complex_formation
   PAS_chr2-1_0351_folding [vacuolar membrane] -> METt2r_no_1_fwd_complex [cytoplasm]

462. METt2r_no_1_rvs_complex_formation
   PAS_chr2-1_0351_folding [vacuolar membrane] -> METt2r_no_1_rvs_complex [cytoplasm]

463. METt2r_no_2_fwd_complex_formation
   PAS_chr1-1_0221_folding [vacuolar membrane] -> METt2r_no_2_fwd_complex [cytoplasm]

464. METt2r_no_2_rvs_complex_formation
   PAS_chr1-1_0221_folding [vacuolar membrane] -> METt2r_no_2_rvs_complex [cytoplasm]

465. MTHFC_no_1_fwd_complex_formation
   PAS_chr1-4_0632_folding [mitochondrion] -> MTHFC_no_1_fwd_complex [cytoplasm]

466. MTHFC_no_1_rvs_complex_formation
   PAS_chr1-4_0632_folding [mitochondrion] -> MTHFC_no_1_rvs_complex [cytoplasm]

467. MTHFCm_no_1_fwd_complex_formation
   PAS_chr1-4_0632_folding [mitochondrion] -> MTHFCm_no_1_fwd_complex [cytoplasm]

468. MTHFCm_no_1_rvs_complex_formation
   PAS_chr1-4_0632_folding [mitochondrion] -> MTHFCm_no_1_rvs_complex [cytoplasm]

469. NADH2_u6cm_no_1_fwd_complex_formation
   PAS_chr1-4_0299_folding [mitochondrion] -> NADH2_u6cm_no_1_fwd_complex [cytoplasm]

470. NADH2_u6m_no_1_fwd_complex_formation
   PAS_chr1-4_0299_folding [mitochondrion] -> NADH2_u6m_no_1_fwd_complex [cytoplasm]

471. NADH2_u6m_no_2_fwd_complex_formation
   PAS_chr3_1119_folding [mitochondrion] -> NADH2_u6m_no_2_fwd_complex [cytoplasm]

472. OMCDCm_no_1_fwd_complex_formation
   PAS_chr4_0248_folding [mitochondrion] -> OMCDCm_no_1_fwd_complex [cytoplasm]

473. pepat_no_1_fwd_complex_formation
   PAS_chr2-2_0278_folding [mitochondrion] -> pepat_no_1_fwd_complex [cytoplasm]

474. PIt2m_no_1_fwd_complex_formation
   PAS_chr1-4_0615_folding [mitochondrion] -> PIt2m_no_1_fwd_complex [cytoplasm]

475. PIt2m_no_1_rvs_complex_formation
   PAS_chr1-4_0615_folding [mitochondrion] -> PIt2m_no_1_rvs_complex [cytoplasm]

476. PSPHPL_no_1_fwd_complex_formation
   PAS_chr4_0598_folding [endoplasmic reticulum] -> PSPHPL_no_1_fwd_complex [cytoplasm]

477. PTE2x_no_1_fwd_complex_formation
   PAS_chr2-1_0545_folding [peroxisome] -> PTE2x_no_1_fwd_complex [cytoplasm]

478. PYR5CDm_no_1_fwd_complex_formation
   PAS_chr2-2_0496_folding [mitochondrion] -> PYR5CDm_no_1_fwd_complex [cytoplasm]

479. SPHPL_no_1_fwd_complex_formation
   PAS_chr4_0598_folding [endoplasmic reticulum] -> SPHPL_no_1_fwd_complex [cytoplasm]

480. SUCD2_u6m_no_1_fwd_complex_formation
   PAS_chr2-2_0283_folding [mitochondrion] + PAS_chr3_1111_folding [mitochondrion] + PAS_chr1-4_0487_folding [mitochondrion] + PAS_chr4_0733_folding [mitochondrion] -> SUCD2_u6m_no_1_fwd_complex [cytoplasm]

481. SUCD2_u6m_no_1_rvs_complex_formation
   PAS_chr2-2_0283_folding [mitochondrion] + PAS_chr3_1111_folding [mitochondrion] + PAS_chr1-4_0487_folding [mitochondrion] + PAS_chr4_0733_folding [mitochondrion] -> SUCD2_u6m_no_1_rvs_complex [cytoplasm]

482. THRD_Lm_no_1_fwd_complex_formation
   PAS_chr1-4_0243_folding [mitochondrion] -> THRD_Lm_no_1_fwd_complex [cytoplasm]

483. YUMPS_no_1_fwd_complex_formation
   PAS_chr1-4_0212_folding [nucleus] -> YUMPS_no_1_fwd_complex [cytoplasm]

484. YUMPS_no_1_rvs_complex_formation
   PAS_chr1-4_0212_folding [nucleus] -> YUMPS_no_1_rvs_complex [cytoplasm]

485. YUMPS_no_2_fwd_complex_formation
   PAS_chr1-3_0271_folding [mitochondrion] -> YUMPS_no_2_fwd_complex [cytoplasm]

486. YUMPS_no_2_rvs_complex_formation
   PAS_chr1-3_0271_folding [mitochondrion] -> YUMPS_no_2_rvs_complex [cytoplasm]

487. TYRTAim_no_1_fwd_complex_formation
   PAS_chr1-1_0200_folding [mitochondrion] -> TYRTAim_no_1_fwd_complex [cytoplasm]

488. FTHFLmi_no_1_fwd_complex_formation
   PAS_chr1-4_0632_folding [mitochondrion] -> FTHFLmi_no_1_fwd_complex [cytoplasm]

489. VALTAim_no_1_fwd_complex_formation
   PAS_chr4_0248_folding [mitochondrion] -> VALTAim_no_1_fwd_complex [cytoplasm]

490. PPTTm_no_1_fwd_complex_formation
   PAS_chr4_0819_folding [mitochondrion] -> PPTTm_no_1_fwd_complex [cytoplasm]

491. HEMEOSm_no_1_fwd_complex_formation
   PAS_chr1-3_0194_folding [mitochondrion] -> HEMEOSm_no_1_fwd_complex [cytoplasm]

492. ARAB14LO_no_1_fwd_complex_formation
   PAS_chr2-1_0197_folding [mitochondrion] -> ARAB14LO_no_1_fwd_complex [cytoplasm]

493. ARAB14LO_no_1_rvs_complex_formation
   PAS_chr2-1_0197_folding [mitochondrion] -> ARAB14LO_no_1_rvs_complex [cytoplasm]

494. 16GS_no_2_fwd_complex_formation
   PAS_chr3_0929_folding [endoplasmic reticulum] -> 16GS_no_2_fwd_complex [cytoplasm]

495. GLCGSDv_no_1_fwd_complex_formation
   PAS_chr4_0579_folding [endoplasmic reticulum] -> GLCGSDv_no_1_fwd_complex [cytoplasm]

496. PTE10x_no_1_fwd_complex_formation
   PAS_chr2-1_0545_folding [peroxisome] -> PTE10x_no_1_fwd_complex [cytoplasm]

497. PTE11x_no_1_fwd_complex_formation
   PAS_chr2-1_0545_folding [peroxisome] -> PTE11x_no_1_fwd_complex [cytoplasm]

498. PTE7x_no_1_fwd_complex_formation
   PAS_chr2-1_0545_folding [peroxisome] -> PTE7x_no_1_fwd_complex [cytoplasm]

499. PTE8x_no_1_fwd_complex_formation
   PAS_chr2-1_0545_folding [peroxisome] -> PTE8x_no_1_fwd_complex [cytoplasm]

500. PTE9x_no_1_fwd_complex_formation
   PAS_chr2-1_0545_folding [peroxisome] -> PTE9x_no_1_fwd_complex [cytoplasm]

501. COAHLp_no_1_fwd_complex_formation
   PAS_chr3_0578_folding [peroxisome] -> COAHLp_no_1_fwd_complex [cytoplasm]

502. HEMEOMOm_no_1_fwd_complex_formation
   PAS_chr4_0449_folding [mitochondrion] -> HEMEOMOm_no_1_fwd_complex [cytoplasm]

503. HEMEOMOm_no_2_fwd_complex_formation
   PAS_chr3_0058_folding [mitochondrion] -> HEMEOMOm_no_2_fwd_complex [cytoplasm]

504. HEMEOMOm_no_3_fwd_complex_formation
   PAS_FragB_0042_folding [mitochondrion] -> HEMEOMOm_no_3_fwd_complex [cytoplasm]

505. C22STDSx_no_2_fwd_complex_formation
   PAS_chr3_0507_folding [endoplasmic reticulum] -> C22STDSx_no_2_fwd_complex [cytoplasm]

506. LNS14DMx_no_1_fwd_complex_formation
   PAS_chr3_0957_folding [endoplasmic reticulum] -> LNS14DMx_no_1_fwd_complex [cytoplasm]

507. G3PIt_no_1_fwd_complex_formation
   PAS_chr3_0141_folding [vacuolar membrane] -> G3PIt_no_1_fwd_complex [cytoplasm]

508. G3PIt_no_1_rvs_complex_formation
   PAS_chr3_0141_folding [vacuolar membrane] -> G3PIt_no_1_rvs_complex [cytoplasm]

509. SO3ti_no_1_fwd_complex_formation
   PAS_chr2-2_0276_folding [vacuolar membrane] -> SO3ti_no_1_fwd_complex [cytoplasm]

510. CTPtm_no_1_fwd_complex_formation
   PAS_chr1-4_0423_folding [mitochondrion] -> CTPtm_no_1_fwd_complex [cytoplasm]

511. GLUt7m_no_1_fwd_complex_formation
   PAS_chr3_0434_folding [mitochondrion] -> GLUt7m_no_1_fwd_complex [cytoplasm]

512. ASNt6_no_1_fwd_complex_formation
   PAS_chr3_0226_folding [vacuolar membrane] -> ASNt6_no_1_fwd_complex [cytoplasm]

513. GLNt6_no_1_fwd_complex_formation
   PAS_chr3_0226_folding [vacuolar membrane] -> GLNt6_no_1_fwd_complex [cytoplasm]

514. ILEt6_no_1_fwd_complex_formation
   PAS_chr3_0226_folding [vacuolar membrane] -> ILEt6_no_1_fwd_complex [cytoplasm]

515. LEUt6_no_1_fwd_complex_formation
   PAS_chr3_0226_folding [vacuolar membrane] -> LEUt6_no_1_fwd_complex [cytoplasm]

516. NFTYROX_no_2_fwd_complex_formation
   PAS_chr3_0957_folding [endoplasmic reticulum] -> NFTYROX_no_2_fwd_complex [cytoplasm]

517. THIORDXm_no_2_fwd_complex_formation
   PAS_chr3_0906_folding [mitochondrion] -> THIORDXm_no_2_fwd_complex [cytoplasm]

518. THIORDXm_no_2_rvs_complex_formation
   PAS_chr3_0906_folding [mitochondrion] -> THIORDXm_no_2_rvs_complex [cytoplasm]

519. THIORDXni_no_2_fwd_complex_formation
   PAS_chr1-1_0155_folding [nucleus] -> THIORDXni_no_2_fwd_complex [cytoplasm]

520. GCC2bim_no_1_fwd_complex_formation
   PAS_FragB_0053_folding [mitochondrion] -> GCC2bim_no_1_fwd_complex [cytoplasm]

521. GCC2bim_no_3_fwd_complex_formation
   PAS_chr2-2_0492_folding [mitochondrion] -> GCC2bim_no_3_fwd_complex [cytoplasm]

522. GCC2bim_no_4_fwd_complex_formation
   PAS_FragB_0009_folding [mitochondrion] -> GCC2bim_no_4_fwd_complex [cytoplasm]

523. 3HAD100m_no_1_fwd_complex_formation
   PAS_chr3_0631_folding [mitochondrion] -> 3HAD100m_no_1_fwd_complex [cytoplasm]

524. 3HAD120m_no_1_fwd_complex_formation
   PAS_chr3_0631_folding [mitochondrion] -> 3HAD120m_no_1_fwd_complex [cytoplasm]

525. 3HAD140m_no_1_fwd_complex_formation
   PAS_chr3_0631_folding [mitochondrion] -> 3HAD140m_no_1_fwd_complex [cytoplasm]

Subsystem: Transport